One subsystem of SRR9219861.asm1 (Gibbons-Lab/2021_microbiome_course_data), a genome-scale metabolic model of an organism or community that the file does not name: 4 reactions and 6 genes.
The model file names no subsystems; reactions are grouped by the subsystem or pathway that their identifiers have in BiGG, VMH, KEGG or MetaCyc, so a group may be only a fragment of its pathway.

1. Selenate adenylyltransferase, EC 2.7.7.4
   ATP + H+ + Selenate -> Adenylylselenate + Diphosphate  (cytosol)
   Genes: k141_62_96 or (k141_62_97 and k141_62_98)

2. Adenylyl-selenate kinase, EC 2.7.1.25
   Adenylylselenate + ATP -> 3'-Phosphoadenylylselenate + ADP + H+  (cytosol)
   Genes: k141_62_96 or (k141_62_97 and k141_62_98)

3. O3-Acetyl-L-serine acetate-lyase (adding hydrogen sulfide), cytosol, EC 2.5.1.47
   O-Acetyl-L-serine + Selenide -> Acetate + Selenocysteine  (cytosol)
   Genes: k141_227_46 or k141_227_52

4. Selenocysteine lyase (nadph)
   NADPH + Selenocysteine -> L-Alanine + NADP+ + Selenide  (cytosol)
   Genes: k141_252_16

Subsystem: Selenoamino acid metabolism